Glycerolipid metabolism - Bdellovibrio bacteriovorus HD100
KEGG pathway bba00561
Organism: Bdellovibrio bacteriovorus HD100 (Prokaryotes > Bacteria > Bdellovibrionota > Bdellovibrio)
Projected from a reference pathway through KEGG orthologs, so not all of it need apply to this organism.
Class: Metabolism > Lipid metabolism

Reactions
* 1-Acyl-sn-glycerol 3-phosphate => Phosphatidate. Phosphatidate + CoA <=> 1-Acyl-sn-glycerol 3-phosphate + Acyl-CoA (R02241, EC 2.3.1.51). Catalysed by 1-acyl-sn-glycerol-3-phosphate acyltransferase: Bd1844, Bd2895.
* Glycerol => sn-Glycerol 3-phosphate. ATP + Glycerol <=> ADP + sn-Glycerol 3-phosphate (R00847, EC 2.7.1.30). Catalysed by glycerol kinase: glpK (Bd2718).
* D-Glyceraldehyde <=> D-Glycerate. D-Glyceraldehyde + NAD+ + H2O <=> D-Glycerate + NADH + H+ (R01752, EC 1.2.1.3). Catalysed by aldehyde dehydrogenase (NAD+): aldH (Bd2266).
* Glycerol <=> D-Glyceraldehyde. Glycerol + NADP+ <=> D-Glyceraldehyde + NADPH + H+ (R01041, EC 1.1.1.2). Catalysed by alcohol dehydrogenase (NADP+): adhA (Bd0900).
